# D-Amino acid metabolism - Burkholderia sp. HB1
KEGG pathway buq00470
Organism: Burkholderia sp. HB1 (Prokaryotes > Bacteria > Betaproteobacteria > Burkholderia)
The steps and any description are KEGG's general ones. This genome's genes are matched to them by orthology.
Class: Metabolism > Metabolism of other amino acids

Hydroxyproline degradation, trans-4-hydroxy-L-proline => 2-oxoglutarate (module M00948, complete in this genome):
1. Hydroxyproline <=> cis-4-Hydroxy-D-proline (R03296, EC 5.1.1.8). Catalysed by 4-hydroxyproline epimerase: AC233_29010.
2. cis-4-Hydroxy-D-proline => 1-Pyrroline-4-hydroxy-2-carboxylate. cis-4-Hydroxy-D-proline + Acceptor <=> 1-Pyrroline-4-hydroxy-2-carboxylate + Reduced acceptor (R11428, EC 1.5.99.-). Catalysed by D-hydroxyproline dehydrogenase subunit beta: AC233_29015; D-hydroxyproline dehydrogenase subunit alpha: AC233_29025; D-hydroxyproline dehydrogenase subunit gamma: AC233_06765, AC233_29020, AC233_32855.
3. 1-Pyrroline-4-hydroxy-2-carboxylate => 2,5-Dioxopentanoate. 1-Pyrroline-4-hydroxy-2-carboxylate + H2O <=> 2,5-Dioxopentanoate + Ammonia (R02280, EC 3.5.4.22). Catalysed by 1-pyrroline-4-hydroxy-2-carboxylate deaminase: AC233_29005.
4. 2,5-Dioxopentanoate => 2-Oxoglutarate. 2,5-Dioxopentanoate + NADP+ + H2O <=> 2-Oxoglutarate + NADPH + H+ (R00264, EC 1.2.1.26). Catalysed by 2,5-dioxopentanoate dehydrogenase: AC233_30370.

D-Arginine racemization, D-arginine => L-arginine (module M00947, partly present):
1. D-Arginine => 5-Guanidino-2-oxopentanoate. Reaction R11018. No gene is listed for this step.
2. 5-Guanidino-2-oxopentanoate => L-Arginine. 5-Guanidino-2-oxopentanoate + NADH + H+ + Ammonia <=> L-Arginine + NAD+ + H2O (R11031, EC 1.4.1.25). Catalysed by L-arginine dehydrogenase: AC233_21940. Alternatively: 5-Guanidino-2-oxopentanoate + NADPH + H+ + Ammonia <=> L-Arginine + NADP+ + H2O (R11032, EC 1.4.1.25). Catalysed by L-arginine dehydrogenase: AC233_21940.

Further reactions:
  D-Ornithine <=> 5-Amino-2-oxopentanoic acid. D-Ornithine + 2-Oxo acid <=> 5-Amino-2-oxopentanoic acid + D-Amino acid (R02459, EC 2.6.1.21). Catalysed by D-alanine transaminase: AC233_01345.
  D-Arginine <=> 5-Guanidino-2-oxopentanoate. D-Arginine + 2-Oxo acid <=> 5-Guanidino-2-oxopentanoate + D-Amino acid (R02924, EC 2.6.1.21). Catalysed by D-alanine transaminase: AC233_01345.
  L-Arginine <=> D-Arginine (R00567, EC 5.1.1.10). Catalysed by amino-acid racemase: AC233_11835.
  L-Alanine <=> D-Alanine (R00401, EC 5.1.1.1). Catalysed by alanine racemase: AC233_10005.
  D-Alanine <=> Pyruvate. D-Alanine + 2-Oxoglutarate <=> Pyruvate + D-Glutamate (R01148, EC 2.6.1.21). Catalysed by D-alanine transaminase: AC233_01345.
  D-Alanine => D-Alanyl-D-alanine. ATP + 2 D-Alanine <=> ADP + Orthophosphate + D-Alanyl-D-alanine (R01150, EC 6.3.2.4). Catalysed by D-alanine-D-alanine ligase: AC233_15780.
  D-Alanine <=> Pyruvate. D-Amino acid + Pyruvate <=> 2-Oxo acid + D-Alanine (R01344, EC 2.6.1.21). Catalysed by D-alanine transaminase: AC233_01345.
  L-Glutamine <=> D-Glutamine (R00579, EC 5.1.1.10). Catalysed by amino-acid racemase: AC233_11835.
  D-Glutamine => D-Glutamate. D-Glutamine + H2O <=> D-Glutamate + Ammonia (R01579, EC 3.5.1.2). Catalysed by glutaminase: AC233_21105.
  D-Glutamate => UDP-N-acetylmuramoyl-L-alanyl-D-glutamate. ATP + UDP-N-acetylmuramoyl-L-alanine + D-Glutamate <=> ADP + Orthophosphate + UDP-N-acetylmuramoyl-L-alanyl-D-glutamate (R02783, EC 6.3.2.9). Catalysed by UDP-N-acetylmuramoylalanine--D-glutamate ligase: AC233_15800.
  L-Glutamate <=> D-Glutamate (R00260, EC 5.1.1.3). Catalysed by glutamate racemase: AC233_05740.
  L-Serine <=> D-Serine (R00589, EC 5.1.1.10). Catalysed by amino-acid racemase: AC233_11835.
  L-Ornithine <=> D-Ornithine (R00672, EC 5.1.1.10). Catalysed by amino-acid racemase: AC233_11835.
  D-Phenylalanine => Phenylpyruvate. D-Phenylalanine + H2O + Quinone <=> Phenylpyruvate + Ammonia + Hydroquinone (R01374, EC 1.4.5.1). Catalysed by D-amino-acid dehydrogenase: AC233_13400, AC233_16410.
  D-Phenylalanine <=> Phenylpyruvate. D-Phenylalanine + 2-Oxoglutarate <=> Phenylpyruvate + D-Glutamate (R01582, EC 2.6.1.21). Catalysed by D-alanine transaminase: AC233_01345.
  L-Cysteine <=> D-Cysteine (R00903, EC 5.1.1.10). Catalysed by amino-acid racemase: AC233_11835.
  LL-2,6-Diaminoheptanedioate <=> meso-2,6-Diaminoheptanedioate (R02735, EC 5.1.1.7). Catalysed by diaminopimelate epimerase: AC233_00690.
  meso-2,6-Diaminoheptanedioate => L-Lysine. meso-2,6-Diaminoheptanedioate <=> L-Lysine + CO2 (R00451, EC 4.1.1.20). Catalysed by diaminopimelate decarboxylase: AC233_16490.
  L-Lysine <=> D-Lysine (R00460, EC 5.1.1.10). Catalysed by amino-acid racemase: AC233_11835.
  D-Lysine => 6-Amino-2-oxohexanoate. D-Lysine + 2-Oxo acid <=> 6-Amino-2-oxohexanoate + D-Amino acid (R02851, EC 2.6.1.21). Catalysed by D-alanine transaminase: AC233_01345.

Modules complete in this genome:
  Hydroxyproline degradation, trans-4-hydroxy-L-proline => 2-oxoglutarate (M00948)
